A KEGG organism pathway
Organism: Enterobacteriaceae bacterium bta3-1 (Prokaryotes > Bacteria > Enterobacteria > unclassified Enterobacteriaceae)
Projected from a reference pathway through KEGG orthologs, so not all of it need apply to this organism.

[Interactions and regulation (reference wiring, genes placed by orthology)]
cheA activates cheY, cheB and cheV by phosphorylation.
cheB activates and inhibits F652_1127 [mcp] group (F652_1127 [mcp], F652_1295 [mcp], F652_2036 [tsr], F652_3182 [tsr], F652_858 [tsr], F652_3225 [tap], F652_859 [tap]) by demethylation.
F652_1127 [mcp] group activates the complex of cheW + cheA.
cheY acts indirectly on the complex of fliN + fliM + fliG.
The complex of fliN + fliM + fliG acts indirectly on the complex of motA + motB.
cheR activates and inhibits F652_1127 [mcp] group by methylation.
cheZ inhibits cheY by dephosphorylation.
fliN inhibits cheY by dephosphorylation.
Maltose activates F652_3701 [malE].
D-Ribose activates rbsB.
D-Galactose activates mglB.
Dipeptide activates F652_3179 [dppA].
F652_3179 [dppA] activates F652_3225 [tap]/F652_859 [tap].
F652_3225 [tap]/F652_859 [tap] activates the complex of cheW + cheA.
Serine activates F652_2036 [tsr]/F652_3182 [tsr]/F652_858 [tsr].
F652_2036 [tsr]/F652_3182 [tsr]/F652_858 [tsr] activates the complex of cheW + cheA.

[Genes]
F652_1127: methyl-accepting chemotaxis protein [K03406]
F652_1295: methyl-accepting chemotaxis protein [K03406]
fliG (F652_1680): Flagellar motor switch protein FliG [K02410]
fliM (F652_1686): Flagellar motor switch protein FliM [K02416]
fliN (F652_1687): Flagellar motor switch protein FliN [K02417]
F652_2036: methyl-accepting chemotaxis protein I, serine sensor receptor [K05874]
F652_3179: Dipeptide-binding ABC transporter, periplasmic substrate-binding component [K12368]
F652_3182: methyl-accepting chemotaxis protein I, serine sensor receptor [K05874]
cheV (F652_3206): Chemotaxis protein CheV [K03415]
F652_3225: methyl-accepting chemotaxis protein IV, peptide sensor receptor [K05877]
motB (F652_3238): Flagellar motor rotation protein MotB [K02557]
motA (F652_3239): Flagellar motor rotation protein MotA [K02556]
fliG (F652_3273): Flagellar motor switch protein FliG [K02410]
fliM (F652_3277): Flagellar motor switch protein FliM [K02416]
fliN (F652_3278): Flagellar motor switch protein FliN [K02417]
rbsB (F652_3366): Ribose ABC transport system, periplasmic ribose-binding protein RbsB [K10439]
F652_3701: Maltose/maltodextrin ABC transporter, substrate binding periplasmic protein MalE [K10108]
mglB (F652_537): Galactose/methyl galactoside ABC transport system, D-galactose-binding periplasmic protein MglB [K10540]
motA (F652_854): Flagellar motor rotation protein MotA [K02556]
motB (F652_855): Flagellar motor rotation protein MotB [K02557]
cheA (F652_856): chemotaxis protein CheA [K03407; EC 2.7.13.3]
cheW (F652_857): Positive regulator of CheA protein activity (CheW) [K03408]
F652_858: methyl-accepting chemotaxis protein I, serine sensor receptor [K05874]
F652_859: methyl-accepting chemotaxis protein IV, peptide sensor receptor [K05877]
cheR (F652_860): Chemotaxis protein methyltransferase CheR [K00575; EC 2.1.1.80]
cheB (F652_861): Chemotaxis response regulator protein-glutamate methylesterase CheB [K03412; EC 3.1.1.61, 3.5.1.44]
cheY (F652_862): Chemotaxis regulator - transmits chemoreceptor signals to flagelllar motor components CheY [K03413]
cheZ (F652_863): Chemotaxis response - phosphatase CheZ [K03414]

[Compounds on the reference map, across all species]
L-Aspartate; Dipeptide; D-Ribose; D-Galactose; Maltose; Serine

The pathway described above: Bacterial chemotaxis - Enterobacteriaceae bacterium bta3-1
KEGG pathway ebb02030
Class: Cellular Processes > Cell motility

Chemotaxis is the process by which cells sense chemical gradients in their environment and then move towards more favorable conditions. In chemotaxis, events at the receptors control autophosphorylation of the CheA histidine kinase, and the phosphohistidine is the substrate for the response regulator CheY, which catalyzes the transfer of the phosphoryl group to a conserved aspartate. The resulting CheY-P can interact with the switch mechanism in the motor. This interaction causes a change in behavior, such as in direction or speed of rotation of flagella.

[Related pathways]
Flagellar assembly
